ATP-driven transport in an organism or community that the file does not name
Subsystem of NT5052 (franciscozorrilla/melanie_screen_GEMs), a genome-scale metabolic model of an organism or community that the file does not name. It holds 3 reactions and 3 genes.
The model file names no subsystems; reactions are grouped by the subsystem or pathway that their identifiers have in BiGG, VMH, KEGG or MetaCyc, so a group may be only a fragment of its pathway.

- ATP [cytosol] + H2O [cytosol] + L-Arginine [extracellular space] → ADP [cytosol] + L-Arginine [cytosol] + H+ [cytosol] + Phosphate [cytosol]. L-arginine transport via ABC system (EC 3.6.3.21), encoded by NZ_JADNLF010000003_1_174 or NZ_JADNLF010000004_1_88.
- ATP [cytosol] + H2O [cytosol] + L-Lysine [extracellular space] → ADP [cytosol] + H+ [cytosol] + L-Lysine [cytosol] + Phosphate [cytosol]. L-lysine transport via ABC system (EC 3.6.3.21), encoded by NZ_JADNLF010000004_1_88.
- ATP [cytosol] + H2O [cytosol] + L-Threonine [extracellular space] → ADP [cytosol] + H+ [cytosol] + Phosphate [cytosol] + L-Threonine [cytosol]. L-threonine transport via ABC system, encoded by NZ_JADNLF010000003_1_174 and NZ_JADNLF010000010_1_63.

Genes: NZ_JADNLF010000003_1_174, NZ_JADNLF010000004_1_88, NZ_JADNLF010000010_1_63